filtered-Reactions.tbl (DriesClose/Validation-PaRMMoSaHN): molybdenum cofactor biosynthesis
Organism: an organism or community that the file does not name
3 reactions and 20 genes.

1. ATP phosphohydrolase (protein-secreting) (rxn00062_c0), EC 7.1.2.2, 3.6.3.14
   H2O + ATP → H+ + ADP + Phosphate  (cytosol)
   Genes: (OCPOBL_09845 and (OCPOBL_09855 or OCPOBL_16515 or OCPOBL_17580)) or OCPOBL_00870 or OCPOBL_01345 or OCPOBL_01800 or OCPOBL_01850 or OCPOBL_01920 or OCPOBL_02405 or OCPOBL_08825 or OCPOBL_08865 or OCPOBL_10140 or OCPOBL_15060 or OCPOBL_17610 or OCPOBL_24370 or OCPOBL_25305
   KEGG R00086; MetaNetX MNXR96131

2. ABC-type manganese permease complex (rxn05149_c0), EC 3.6.3.35, 3.A.1.15.-, 7.2.2.c
   H2O [cytosol] + ATP [cytosol] + Mn2+ [extracellular space] → H+ [cytosol] + ADP [cytosol] + Phosphate [cytosol] + Mn2+ [cytosol]
   Genes: OCPOBL_21770

3. ATP phosphohydrolase (molybdate-importing) (rxn05619_c0), EC 3.6.3.29, 3.A.1.8.-
   H2O [cytosol] + ATP [cytosol] + Molybdate [extracellular space] → H+ [cytosol] + ADP [cytosol] + Phosphate [cytosol] + Molybdate [cytosol]
   Genes: OCPOBL_04110 or OCPOBL_04970
   MetaNetX MNXR101689

Genes: OCPOBL_09845, OCPOBL_09855, OCPOBL_16515, OCPOBL_17580, OCPOBL_00870, OCPOBL_01345, OCPOBL_01800, OCPOBL_01850, OCPOBL_01920, OCPOBL_02405, OCPOBL_08825, OCPOBL_08865, OCPOBL_10140, OCPOBL_15060, OCPOBL_17610, OCPOBL_24370, OCPOBL_25305, OCPOBL_21770, OCPOBL_04110, OCPOBL_04970